AGORA2 Escherichia coli chi7122: Terpenoid backbone biosynthesis
Organism: Escherichia coli chi7122
20 reactions and 16 genes.

1. 1-deoxy-D-xylulose 5-phosphate synthase (DXPS), EC 4.1.3.37
   Glyceraldehyde 3-phosphate + proton + Pyruvate → Carbon dioxide + 1-deoxy-D-xylulose 5-phosphate  (cytosol)
   Genes: 475609.3.417.peg

2. 1-deoxy-D-xylulose reductoisomerase, reversible (DXPRIr), EC 1.1.1.267
   1-deoxy-D-xylulose 5-phosphate + proton + Nicotinamide adenine dinucleotide phosphate - reduced ⇌ 2-C-methyl-D-erythritol 4-phosphate + Nicotinamide adenine dinucleotide phosphate  (cytosol)
   Genes: BN16_RS20595 or WP_000811917.1

3. 2-C-methyl-D-erythritol 4-phosphate cytidylyltransferase (MEPCT), EC 2.7.7.60
   2-C-methyl-D-erythritol 4-phosphate + CTP + proton → 4-(cytidine 5-diphospho)-2-C-methyl-D-erythritol + Diphosphate  (cytosol)
   Genes: BN16_RS08275 or WP_000246138.1

4. 4-(cytidine 5-diphospho)-2-C-methyl-D-erythritol kinase (CDPMEK), EC 2.7.1.148
   4-(cytidine 5-diphospho)-2-C-methyl-D-erythritol + ATP → 2-phospho-4-(cytidine 5-diphospho)-2-C-methyl-D-erythritol + ADP + proton  (cytosol)
   Genes: BN16_RS15500

5. 2-C-methyl-D-erythritol 2,4-cyclodiphosphate synthase (MECDPS), EC 4.6.1.12
   2-phospho-4-(cytidine 5-diphospho)-2-C-methyl-D-erythritol → 2-C-methyl-D-erythritol 2,4-cyclodiphosphate + CMP  (cytosol)
   Genes: BN16_RS08280 or WP_001219242.1

6. 2C-methyl-D-erythritol 2,4 cyclodiphosphate dehydratase (MECDPDH2), EC 1.17.7.1
   2-C-methyl-D-erythritol 2,4-cyclodiphosphate + Nicotinamide adenine dinucleotide - reduced → 1-hydroxy-2-methyl-2-(E)-butenyl 4-diphosphate + Water + Nicotinamide adenine dinucleotide  (cytosol)
   Genes: BN16_RS09255

7. 1-hydroxy-2-methyl-2-(E)-butenyl 4-diphosphate reductase (dmpp) (DMPPS), EC 1.17.1.2
   1-hydroxy-2-methyl-2-(E)-butenyl 4-diphosphate + proton + Nicotinamide adenine dinucleotide - reduced → Dimethylallyl diphosphate + Water + Nicotinamide adenine dinucleotide  (cytosol)
   Genes: BN16_RS21280 or WP_001166404.1

8. Dimethylallyl-diphosphate:aspulvinone-E dimethylallyltransferase (DMADPMAT)
   Aspulvinone E + 2 Dimethylallyl diphosphate ⇌ Aspulvinone H + 2 Diphosphate  (cytosol)
   Genes: BN16_RS01950

9. 4-hydroxy-3-methylbut-2-enyl diphosphate reductase (NADP), reversible (DMPPS2r), EC 1.17.1.2
   1-hydroxy-2-methyl-2-(E)-butenyl 4-diphosphate + proton + Nicotinamide adenine dinucleotide phosphate - reduced ⇌ Dimethylallyl diphosphate + Water + Nicotinamide adenine dinucleotide phosphate  (cytosol)
   Genes: BN16_RS21280 or WP_001166404.1

10. dimethylallyl-diphosphate:leachianone-G 2-dimethylallyltransferase (LCNGDMAT)
   Dimethylallyl diphosphate + Leachianone G ⇌ Diphosphate + Sophoraflavanone G  (cytosol)
   Genes: BN16_RS01270

11. dimethylallyl-diphosphate:naringenin 8-dimethylallyltransferase (NGNDMAT)
   Dimethylallyl diphosphate + Naringenin ⇌ Flavaprenin + Diphosphate  (cytosol)
   Genes: BN16_RS02520

12. 1-hydroxy-2-methyl-2-(E)-butenyl 4-diphosphate reductase (ipdp) (IPDPS), EC 1.17.1.2
   1-hydroxy-2-methyl-2-(E)-butenyl 4-diphosphate + proton + Nicotinamide adenine dinucleotide - reduced → Water + Isopentenyl diphosphate + Nicotinamide adenine dinucleotide  (cytosol)
   Genes: WP_001166404.1 or BN16_RS21280

13. geranylgeranyltranstransferase (GGTT), EC 2.5.1.81
   2-trans,6-trans,10-trans-geranylgeranyl diphosphate(3-) + Isopentenyl diphosphate → all-trans-Pentaprenyl diphosphate + Diphosphate  (cytosol)
   Genes: BN16_RS05990

14. trans-pentaprenyltranstransferase (PPTT), EC 2.5.1.90
   Isopentenyl diphosphate + all-trans-Pentaprenyl diphosphate → all-trans-Hexaprenyl diphosphate + Diphosphate  (cytosol)
   Genes: BN16_RS05990

15. trans-hexaprenyltranstransferase (HEXTT), EC 2.5.1.30
   all-trans-Hexaprenyl diphosphate + Isopentenyl diphosphate → all-trans-Heptaprenyl diphosphate + Diphosphate  (cytosol)
   Genes: BN16_RS05990

16. all-trans-Heptaprenyltransferase (HETT), EC 2.5.1.90
   all-trans-Heptaprenyl diphosphate + Isopentenyl diphosphate → all-trans-Octaprenyl diphosphate + Diphosphate  (cytosol)
   Genes: BN16_RS05990

17. prenyl transferase (PREN), EC 2.5.1.30
   Farnesyl diphosphate + 4 Isopentenyl diphosphate → all-trans-Heptaprenyl diphosphate + 4 Diphosphate  (cytosol)

18. isopentenyl-diphosphateNAD(P)+ oxidoreductase (IPDPS2), EC 1.17.1.2
   1-hydroxy-2-methyl-2-(E)-butenyl 4-diphosphate + proton + Nicotinamide adenine dinucleotide phosphate - reduced → Water + Isopentenyl diphosphate + Nicotinamide adenine dinucleotide phosphate  (cytosol)
   Genes: BN16_RS21280 or WP_001166404.1

19. S-prenyl-L-cysteine:oxygen oxidoreductase (PCYSOR)
   Water + O2 + Prenyl-L-cysteine → L-cysteine + Hydrogen peroxide + Prenal  (cytosol)
   Genes: WP_001295196.1

20. solanesyl-diphosphate:4-hydroxybenzoate nonaprenyltransferase (SDPNPT)
   4-hydroxybenzoate + all-trans-Nonaprenyl diphosphate; solanesyl diphosphate ⇌ Nonaprenyl-4-hydroxybenzoate + Diphosphate  (cytosol)
   Genes: BN16_RS01950